vancomycin resistance II in an organism or community that the file does not name
Subsystem of GCA_900637515.1 (dienerlab/2026_strain_course), a genome-scale metabolic model of an organism or community that the file does not name. It holds 5 reactions and 3 genes.

1. glutamine racemase, EC 5.1.1.10, 5.1.1.1
   L-Glutamine <=> D-Glutamine  (cytosol)
   Genes: LR134375_1_231 or LR134375_1_245 or LR134375_1_246

2. serine racemase, EC 5.1.1.10, 5.1.1.1
   L-Serine <=> D-Serine  (cytosol)
   Genes: LR134375_1_231 or LR134375_1_245 or LR134375_1_246

3. ornithine racemase, EC 5.1.1.10, 5.1.1.1
   Ornithine <=> D-Ornithine  (cytosol)
   Genes: LR134375_1_231 or LR134375_1_245 or LR134375_1_246

4. 2-Amino-3-mercaptopropionic acid racemase, EC 5.1.1.10, 5.1.1.1
   L-Cysteine <=> D-Cysteine  (cytosol)
   Genes: LR134375_1_231 or LR134375_1_245 or LR134375_1_246

5. amino-acid racemase, EC 5.1.1.10, 5.1.1.1
   L-Amino acid <=> D-Amino acid  (cytosol)
   Genes: LR134375_1_231 or LR134375_1_245 or LR134375_1_246